Sphingolipid metabolism - Leptospira biflexa serovar Patoc Patoc 1 (Ames)
KEGG pathway lbf00600
Organism: Leptospira biflexa serovar Patoc Patoc 1 (Ames) (Prokaryotes > Bacteria > Spirochaetota > Leptospira)
The steps and any description are KEGG's general ones. This genome's genes are matched to them by orthology.
Class: Metabolism > Lipid metabolism

Reactions
  N-Acylsphingosine => Sphingosine. N-Acylsphingosine + H2O <=> Fatty acid + Sphingosine (R01494, EC 3.5.1.23). Catalysed by neutral ceramidase: LBF_2410, LBF_2668.
  Dihydroceramide => Sphinganine. Dihydroceramide + H2O <=> Fatty acid + Sphinganine (R06518, EC 3.5.1.23). Catalysed by neutral ceramidase: LBF_2410, LBF_2668.
  Phytoceramide => Phytosphingosine. Phytoceramide + H2O <=> Fatty acid + Phytosphingosine (R06528, EC 3.5.1.23). Catalysed by neutral ceramidase: LBF_2410, LBF_2668.
  Digalactosylceramide => Galactosylceramide. Digalactosylceramide + H2O <=> Galactosylceramide + D-Galactose (R04019, EC 3.2.1.22). Catalysed by alpha-galactosidase: LBF_0747.
  alpha-D-Galactosyl-(1->4)-beta-D-galactosyl-(1->4)-beta-D-glucosyl-(1<->1)-ceramide => Lactosylceramide. alpha-D-Galactosyl-(1->4)-beta-D-galactosyl-(1->4)-beta-D-glucosyl-(1<->1)-ceramide + H2O <=> D-Galactose + Lactosylceramide (R03618, EC 3.2.1.22). Catalysed by alpha-galactosidase: LBF_0747.
